One subsystem of Path2Models BMID000000141745, a genome-scale metabolic model of Microcystis aeruginosa (strain NIES-843): 6 reactions and 6 genes.
The model assigns no subsystems; reactions are grouped by the KEGG pathway of their KEGG reaction, so a group may be only a fragment of its pathway. Arrows are two-way because the pipeline did not curate directions.

1. Acetyl-CoA:acetyl-CoA C-acetyltransferase, EC 2.3.1.16, 2.3.1.9
   CoA + acetoacetyl-CoA(4-) ⇌ 2 acetyl-CoA(4-)  (intracellular)
   Genes: MAE_50060
   KEGG R00238

2. acetaldehyde:NAD+ oxidoreductase (CoA-acetylating), EC 1.2.1.10
   H(+) + NADH(2-) + acetyl-CoA(4-) ⇌ CoA + acetaldehyde + NAD(+)  (intracellular)
   Genes: MAE_49340 or MetaCyc_GHO8_198_MONOMER
   KEGG R00228

3. 2-Hydroxymuconate semialdehyde:NAD+ 6-oxidoreductase, EC 1.2.1.-, 1.2.1.32, 1.2.1.85
   2-Hydroxymuconate semialdehyde + H2O + NAD(+) ⇌ H(+) + NADH(2-) + (3E)-2-oxohex-3-enedioate  (intracellular)
   Genes: MetaCyc_GHO8_5271_MONOMER
   KEGG R02762

4. 4-Oxalocrotonate carboxy-lyase, EC 4.1.1.77
   H(+) + (3E)-2-oxohex-3-enedioate ⇌ CO(2) + 2-Hydroxy-2,4-pentadienoate  (intracellular)
   KEGG R02602

5. 2-hydroxymuconate-semialdehyde formylhydrolase, EC 3.7.1.9
   2-Hydroxymuconate semialdehyde + H2O ⇌ H(+) + formate + 2-Hydroxy-2,4-pentadienoate  (intracellular)
   Genes: MetaCyc_GHO8_6265_MONOMER
   KEGG R02604

6. 2,5-Dihydro-5-oxofuran-2-acetate lyase (decyclizing), EC 5.5.1.1
   H(+) + cis,cis-muconate ⇌ 5-oxo-2,5-dihydro-2-furylacetate  (intracellular)
   Genes: MetaCyc_GHO8_1969_MONOMER
   KEGG R03959, R06989

Genes: MAE_50060, MAE_49340, MetaCyc_GHO8_198_MONOMER, MetaCyc_GHO8_6265_MONOMER, MetaCyc_GHO8_5271_MONOMER, MetaCyc_GHO8_1969_MONOMER

Subsystem: Benzoate degradation